filtered-Reactions.tbl (DriesClose/Validation-PaRMMoSaHN): glycogen degradation I
Organism: an organism or community that the file does not name
19 reactions and 4 genes.

1. sucrose glucohydrolase (rxn00575_c0), EC 3.2.1.20
   H2O + Sucrose => D-Glucose + D-Fructose  (cytosol)
   Genes: KDHFCO_09670

2. ATP:D-glucose 6-phosphotransferase (rxn00216_c0), EC 2.7.1.1, 2.7.1.2
   D-Glucose + ATP => H+ + ADP + D-glucose-6-phosphate  (cytosol)
   Genes: KDHFCO_11945

3. Amylomaltase (maltotriose) (rxn08126_c0), EC 2.4.1.25, 2.4.1.3
   Maltose + Amylotriose <=> D-Glucose + Maltotetraose  (cytosol)
   Genes: KDHFCO_03925

4. Amylomaltase (maltotetraose) (rxn08127_c0), EC 2.4.1.25, 2.4.1.3
   Maltose + Maltotetraose <=> D-Glucose + Maltopentaose  (cytosol)
   Genes: KDHFCO_03925

5. Amylomaltase (maltopentaose) (rxn08128_c0), EC 2.4.1.25, 2.4.1.3
   Maltose + Maltopentaose <=> D-Glucose + Maltohexaose  (cytosol)
   Genes: KDHFCO_03925

6. Amylomaltase (maltohexaose) (rxn08129_c0), EC 2.4.1.25, 2.4.1.3
   Maltose + Maltohexaose <=> D-Glucose + Maltoheptaose  (cytosol)
   Genes: KDHFCO_03925

7. Maltodextrin glucosidase (maltotriose) (rxn05746_c0), EC 3.2.1.20
   H2O + Amylotriose => Maltose + D-Glucose  (cytosol)
   Genes: KDHFCO_09670

8. maltose glucohydrolase (rxn00022_c0), EC 3.2.1.20
   H2O + Maltose => 2 D-Glucose  (cytosol)
   Genes: KDHFCO_09670

9. 1,4-alpha-D-Glucan:orthophosphate alpha-D-glucosyltransferase (rxn06096_c0), EC 2.4.1.1
   Phosphate + Starch => Glucose-1-phosphate + Amylose  (cytosol)
   Genes: KDHFCO_09675

10. glycogen phosphorylase (rxn10363_c0), EC 2.4.1.1
   Phosphate + branching glycogen <=> Glucose-1-phosphate + glycogen(n-1)branch  (cytosol)
   Genes: KDHFCO_09675

11. Maltodextrin glucosidase (dextrin) (rxn09989_c0), EC 3.2.1.20
   5 H2O + Dextrin => 6 D-Glucose  (cytosol)
   Genes: KDHFCO_09670

12. maltose glucohydrolase (rxn15010_c0), EC 3.2.1.20
   H2O + alpha-Maltose => 2 ALPHA-D-GLUCOSE  (cytosol)
   Genes: KDHFCO_09670

13. ATP:alpha-D-glucose 6-phosphotransferase (rxn15249_c0), EC 2.7.1.1, 2.7.1.2
   ATP + ALPHA-D-GLUCOSE => H+ + ADP + 6-O-phosphonato-alpha-D-glucopyranose  (cytosol)
   Genes: KDHFCO_11945

14. maltose glucohydrolase (rxn15011_c0), EC 3.2.1.20
   H2O + beta-Maltose => 2 ALPHA-D-GLUCOSE  (cytosol)
   Genes: KDHFCO_09670

15. sucrose glucohydrolase (rxn15067_c0), EC 3.2.1.20
   H2O + Sucrose => beta-D-Glucose + D-Fructose  (cytosol)
   Genes: KDHFCO_09670

16. ATP:beta-D-glucose 6-phosphotransferase (rxn01169_c0), EC 2.7.1.1, 2.7.1.2
   beta-D-Glucose + ATP => H+ + ADP + beta-D-Glucose 6-phosphate  (cytosol)
   Genes: KDHFCO_11945

17. sucrose glucohydrolase (rxn15068_c0), EC 3.2.1.20
   H2O + Sucrose => D-Fructose + ALPHA-D-GLUCOSE  (cytosol)
   Genes: KDHFCO_09670

18. R06185 (rxn15594_c0), EC 2.4.1.1
   Phosphate + Dextrin => Glucose-1-phosphate + Amylose  (cytosol)
   Genes: KDHFCO_09675

19. maltodextrin glucosidase (rxn90024_c0), EC 3.2.1.20
   3 H2O + Maltodextrin => 4 D-Glucose  (cytosol)
   Genes: KDHFCO_09670

Genes: KDHFCO_09670, KDHFCO_11945, KDHFCO_09675, KDHFCO_03925